One subsystem of 1343071.3 (emmamglass/ProbioticsAndWomensHealth), a genome-scale metabolic model of Acinetobacter nosocomialis M2: 12 reactions and 19 genes.
The model file names no subsystems; reactions are grouped by the subsystem or pathway that their identifiers have in BiGG, VMH, KEGG or MetaCyc, so a group may be only a fragment of its pathway.
Identifiers like acb:A1S_2718 are KEGG genes, often of other species, which seem to stand in for this genome's matching genes.

reaction | equation | compartment | EC | gene rule | PMID
Succinate Thiokinase | Succinate + ATP + CoA <=> Succinyl-CoA + ADP + Phosphate | cytosol | 6.2.1.5 | acb:A1S_2718 or ano:RR32_03985 | -
2-oxoacid dehydrogenase family protein | Succinyl-CoA + Dihydrolipoamide-E <=> S-Succinyldihydrolipoamide-E + CoA | cytosol | 2.3.1.61 | ano:RR32_03970 | -
2-oxoglutarate dehydrogenase E1 component, putative / oxoglutarate decarboxylase, putative / alpha-ketoglutaric dehydrogenase, putative | Enzyme N6-(lipoyl)lysine + 3-Carboxy-1-hydroxypropyl-ThPP <=> S-Succinyldihydrolipoamide-E + TPP | cytosol | 1.2.4.2 | ano:RR32_03965 | -
2-Oxoglutarate Dehydrogenase E1 Component, Putative / Oxoglutarate Decarboxylase, Putative / Alpha-Ketoglutaric Dehydrogenase, Putative | 2-Oxoglutarate + TPP + H+ => 3-Carboxy-1-hydroxypropyl-ThPP + CO2 | cytosol | 1.2.4.2 | ano:RR32_03965 | -
Complex_II | Q + Succinate <=> Fumarate + QH2 | cytosol | 1.3.5.1 | abc:ACICU_02960 or acb:A1S_2712 or ano:RR32_03955 or sutk:FG381_02715 or ano:RR32_03960 | -
Fumarate Hydratase | L-Malate <=> H2O + Fumarate | cytosol | 4.2.1.2 | acb:A1S_1986 or ano:RR32_15635 | -
Malate Dehydrogenase (Nad) | NAD + L-Malate <=> NADH + Oxaloacetate + H+ | cytosol | 1.1.1.299, 1.1.1.37 | ano:RR32_02485 | -
Citrate Synthase | H2O + Acetyl-CoA + Oxaloacetate => CoA + H+ + Citrate | cytosol | 2.3.3.1, 2.3.3.16, 2.3.3.3 | acb:A1S_2710 | -
Aconitate Hydratase | Citrate <=> H2O + cis-Aconitate | cytosol | 4.2.1.3, 4.2.1.4 | ano:RR32_07205 or hyf:DTO96_101282 or paca:ID47_04575 or ano:RR32_15380 | -
Aconitate Hydratase, Cytoplasmic, Putative / Citrate Hydro-Lyase/Aconitase, Putative | cis-Aconitate + H2O <=> Isocitrate | cytosol | 4.2.1.3 | ano:RR32_07205 or hyf:DTO96_101282 or paca:ID47_04575 or ano:RR32_15380 | -
Isocitrate:Nadp+ Oxidoreductase | NADP + Isocitrate <=> NADPH + H+ + Oxalosuccinate | cytosol | 1.1.1.42 | ano:RR32_05240 or ano:RR32_05230 | -
IDH (ambiguous) | Oxalosuccinate + H+ => CO2 + 2-Oxoglutarate | cytosol | 1.1.1.42, 4.1.1.- | ano:RR32_05240 or ano:RR32_05230 | -

Subsystem: Citrate cycle (TCA cycle)